Arginine and proline metabolism - Enterobacter hormaechei NCTC 9394
KEGG pathway eclo00330
Organism: Enterobacter hormaechei NCTC 9394 (Prokaryotes > Bacteria > Enterobacteria > Enterobacter)
Genes are placed on KEGG's reference pathway by orthology. The organism may not use every step.
Class: Metabolism > Amino acid metabolism

## Proline biosynthesis, glutamate => proline (module M00015, complete in this genome)
Step 1: L-Glutamate => L-Glutamyl 5-phosphate. ATP + L-Glutamate <=> ADP + L-Glutamyl 5-phosphate (R00239, EC 2.7.2.11). Catalysed by glutamate 5-kinase: ENC_24520.
Step 2: L-Glutamyl 5-phosphate => L-Glutamate 5-semialdehyde. L-Glutamate 5-semialdehyde + Orthophosphate + NADP+ <=> L-Glutamyl 5-phosphate + NADPH + H+ (R03313, EC 1.2.1.41). Catalysed by glutamate-5-semialdehyde dehydrogenase: ENC_24510.
Step 3: L-Glutamate 5-semialdehyde <=> (S)-1-Pyrroline-5-carboxylate. L-Glutamate 5-semialdehyde <=> (S)-1-Pyrroline-5-carboxylate + H2O (R03314). Non-enzymatic.
Step 4: (S)-1-Pyrroline-5-carboxylate <=> L-Proline. L-Proline + NADP+ <=> (S)-1-Pyrroline-5-carboxylate + NADPH + H+ (R01251, EC 1.5.1.2). Catalysed by pyrroline-5-carboxylate reductase: ENC_23750.

## Proline degradation, proline => glutamate (module M00970, complete in this genome)
Step 1: L-Proline => (S)-1-Pyrroline-5-carboxylate. L-Proline + Quinone <=> (S)-1-Pyrroline-5-carboxylate + Hydroquinone (R01253, EC 1.5.5.2). Catalysed by RHH-type transcriptional regulator, proline utilization regulon repressor / proline dehydrogenase / delta 1-pyrroline-5-carboxylate dehydrogenase: ENC_16200.
Step 2: (S)-1-Pyrroline-5-carboxylate <=> L-Glutamate 5-semialdehyde. L-Glutamate 5-semialdehyde <=> (S)-1-Pyrroline-5-carboxylate + H2O (R03314). Non-enzymatic.
Step 3: L-Glutamate 5-semialdehyde => L-Glutamate. L-Glutamate 5-semialdehyde + NADP+ + H2O <=> L-Glutamate + NADPH + H+ (R13148, EC 1.2.1.88). Catalysed by RHH-type transcriptional regulator, proline utilization regulon repressor / proline dehydrogenase / delta 1-pyrroline-5-carboxylate dehydrogenase: ENC_16200.

## Polyamine biosynthesis, arginine => agmatine => putrescine => spermidine (module M00133, partly present)
Step 1: L-Arginine => Agmatine. L-Arginine <=> Agmatine + CO2 (R00566, EC 4.1.1.19). Catalysed by arginine decarboxylase: ENC_31910.
Step 2: Agmatine => Putrescine. Agmatine + H2O <=> Putrescine + Urea (R01157, EC 3.5.3.11). Catalysed by agmatinase: ENC_31900.
Step 3: New starting compound: S-Adenosyl-L-methionine => S-Adenosylmethioninamine. Reaction R00178. No gene is listed for this step.
Step 4: S-Adenosylmethioninamine + Putrescine => Spermidine. S-Adenosylmethioninamine + Putrescine <=> 5'-Methylthioadenosine + Spermidine (R01920, EC 2.5.1.16). Catalysed by spermidine synthase: ENC_46370.

## Further reactions
  L-Arginine => N2-Succinyl-L-arginine. Succinyl-CoA + L-Arginine <=> CoA + N2-Succinyl-L-arginine (R00832, EC 2.3.1.109). Catalysed by arginine N-succinyltransferase: ENC_14450.
  N-Succinyl-L-glutamate => L-Glutamate. N-Succinyl-L-glutamate + H2O <=> L-Glutamate + Succinate (R00411, EC 3.5.1.96). Catalysed by succinylglutamate desuccinylase: ENC_14420.
  (S)-1-Pyrroline-5-carboxylate <=> L-Proline. L-Proline + NAD+ <=> (S)-1-Pyrroline-5-carboxylate + NADH + H+ (R01248, EC 1.5.1.2). Catalysed by pyrroline-5-carboxylate reductase: ENC_23750.
  L-Ornithine => Putrescine. L-Ornithine <=> Putrescine + CO2 (R00670, EC 4.1.1.17). Catalysed by ornithine decarboxylase: ENC_20360, ENC_32250.
  Putrescine => N-Acetylputrescine. Acetyl-CoA + Putrescine <=> CoA + N-Acetylputrescine (R01154, EC 2.3.1.57). Catalysed by diamine N-acetyltransferase: ENC_12100.
  Creatinine => N-Methylhydantoin. Creatinine + H2O <=> N-Methylhydantoin + Ammonia (R02922, EC 3.5.4.21). Catalysed by cytosine/creatinine deaminase: ENC_34640.
  L-Glutamate 5-semialdehyde => L-Glutamate. L-Glutamate 5-semialdehyde + NAD+ + H2O <=> L-Glutamate + NADH + H+ (R00245, EC 1.2.1.88). Catalysed by RHH-type transcriptional regulator, proline utilization regulon repressor / proline dehydrogenase / delta 1-pyrroline-5-carboxylate dehydrogenase: ENC_16200.
  (S)-1-Pyrroline-5-carboxylate => L-Glutamate. (S)-1-Pyrroline-5-carboxylate + NAD+ + 2 H2O <=> L-Glutamate + NADH + H+ (R00707, EC 1.2.1.88). Catalysed by RHH-type transcriptional regulator, proline utilization regulon repressor / proline dehydrogenase / delta 1-pyrroline-5-carboxylate dehydrogenase: ENC_16200.
  L-1-Pyrroline-3-hydroxy-5-carboxylate => Hydroxyproline. Hydroxyproline + NAD+ <=> L-1-Pyrroline-3-hydroxy-5-carboxylate + NADH + H+ (R03291, EC 1.5.1.2). Catalysed by pyrroline-5-carboxylate reductase: ENC_23750.
  L-1-Pyrroline-3-hydroxy-5-carboxylate => Hydroxyproline. Hydroxyproline + NADP+ <=> L-1-Pyrroline-3-hydroxy-5-carboxylate + NADPH + H+ (R03293, EC 1.5.1.2). Catalysed by pyrroline-5-carboxylate reductase: ENC_23750.
  L-4-Hydroxyglutamate semialdehyde => L-erythro-4-Hydroxyglutamate. L-erythro-4-Hydroxyglutamate + NADH + H+ <=> L-4-Hydroxyglutamate semialdehyde + NAD+ + H2O (R05051, EC 1.2.1.88). Catalysed by RHH-type transcriptional regulator, proline utilization regulon repressor / proline dehydrogenase / delta 1-pyrroline-5-carboxylate dehydrogenase: ENC_16200.
  L-erythro-4-Hydroxyglutamate => (4R)-4-Hydroxy-2-oxoglutarate. L-erythro-4-Hydroxyglutamate + 2-Oxoglutarate <=> (4R)-4-Hydroxy-2-oxoglutarate + L-Glutamate (R05052, EC 2.6.1.1). Catalysed by aspartate aminotransferase: ENC_17540.
  L-1-Pyrroline-3-hydroxy-5-carboxylate => L-erythro-4-Hydroxyglutamate. L-1-Pyrroline-3-hydroxy-5-carboxylate + NAD+ + 2 H2O <=> L-erythro-4-Hydroxyglutamate + NADH + H+ (R04444, EC 1.2.1.88). Catalysed by RHH-type transcriptional regulator, proline utilization regulon repressor / proline dehydrogenase / delta 1-pyrroline-5-carboxylate dehydrogenase: ENC_16200.
  L-1-Pyrroline-3-hydroxy-5-carboxylate => L-erythro-4-Hydroxyglutamate. L-1-Pyrroline-3-hydroxy-5-carboxylate + NADP+ + 2 H2O <=> L-erythro-4-Hydroxyglutamate + NADPH + H+ (R04445, EC 1.2.1.88). Catalysed by RHH-type transcriptional regulator, proline utilization regulon repressor / proline dehydrogenase / delta 1-pyrroline-5-carboxylate dehydrogenase: ENC_16200.

## Modules complete in this genome
  Proline biosynthesis, glutamate => proline (M00015)
  Proline degradation, proline => glutamate (M00970)
